Histidine Metabolism in Mycobacterium tuberculosis H37Rv
Subsystem of iNJ661 (SBRG/bigg_models), a genome-scale metabolic model of Mycobacterium tuberculosis H37Rv. It holds 10 reactions and 10 genes.

1. Phosphoribosylanthranilate isomerase (irreversible), EC 5.3.1.24
   N-(5-Phospho-D-ribosyl)anthranilate → 1-(2-Carboxyphenylamino)-1-deoxy-D-ribulose 5-phosphate  (cytosol)
   Genes: hisA [Rv1603]

2. ATP phosphoribosyltransferase, EC 2.4.2.17
   5-Phospho-alpha-D-ribose 1-diphosphate + ATP → Diphosphate + 1-(5-Phosphoribosyl)-ATP  (cytosol)
   Genes: hisG [Rv2121c]

3. Phosphoribosyl-ATP pyrophosphatase, EC 3.6.1.31
   H2O + 1-(5-Phosphoribosyl)-ATP → H+ + 1-(5-Phosphoribosyl)-AMP + Diphosphate  (cytosol)
   Genes: hisE [Rv2122c]

4. Phosphoribosyl-AMP cyclohydrolase, EC 3.5.4.19
   H2O + 1-(5-Phosphoribosyl)-AMP → 1-(5-Phosphoribosyl)-5-[(5-phosphoribosylamino)methylideneamino]imidazole-4-carboxamide  (cytosol)
   Genes: hisI [Rv1606]

5. PRMICIi
   1-(5-Phosphoribosyl)-5-[(5-phosphoribosylamino)methylideneamino]imidazole-4-carboxamide → 5-[(5-phospho-1-deoxyribulos-1-ylamino)methylideneamino]-1-(5-phosphoribosyl)imidazole-4-carboxamide  (cytosol)
   Genes: hisA [Rv1603]

6. Imidazole-glycerol-3-phosphate synthase, EC 2.4.2.-, 4.1.3.-, 4.3.2.
   5-[(5-phospho-1-deoxyribulos-1-ylamino)methylideneamino]-1-(5-phosphoribosyl)imidazole-4-carboxamide + L-Glutamine → L-Glutamate + 5-Amino-1-(5-Phospho-D-ribosyl)imidazole-4-carboxamide + H+ + D-erythro-1-(Imidazol-4-yl)glycerol 3-phosphate  (cytosol)
   Genes: hisF [Rv1605]

7. Imidazoleglycerol-phosphate dehydratase, EC 4.2.1.19
   D-erythro-1-(Imidazol-4-yl)glycerol 3-phosphate → H2O + 3-(Imidazol-4-yl)-2-oxopropyl phosphate  (cytosol)
   Genes: hisB [Rv1601]

8. Histidinol-phosphate transaminase, EC 2.6.1.9
   L-Glutamate + 3-(Imidazol-4-yl)-2-oxopropyl phosphate → 2-Oxoglutarate + L-Histidinol phosphate  (cytosol)
   Genes: (hisC1 [Rv1600]) or (hisC2 [Rv3772]) or (cobC [Rv2231c])

9. Histidinol-phosphatase, EC 3.1.3.15
   L-Histidinol phosphate + H2O → L-Histidinol + Phosphate  (cytosol)

10. Histidinol dehydrogenase, EC 1.1.1.23
   H2O + L-Histidinol + 2 NAD+ → L-Histidine + 3 H+ + 2 NADH  (cytosol)
   Genes: hisD [Rv1599]

Genes: hisA, hisE, hisI, hisB, hisF, hisC1, hisC2, cobC, hisD, hisG